Pathway: Fructose and mannose metabolism - Helicobacter pylori oki673
KEGG pathway hpyg00051
Organism: Helicobacter pylori oki673 (Prokaryotes > Bacteria > Campylobacterota > Helicobacter)
The steps and any description are KEGG's general ones. This genome's genes are matched to them by orthology.
Only part of this genome's gene assignments is listed here.
Class: Metabolism > Carbohydrate metabolism

## GDP-L-Fuc biosynthesis, GDP-Man => GDP-L-Fuc (module M01016, complete in this genome)
Step 1: GDP-mannose => GDP-4-dehydro-6-deoxy-D-mannose. GDP-mannose <=> GDP-4-dehydro-6-deoxy-D-mannose + H2O (R00888, EC 4.2.1.47). Catalysed by GDPmannose 4,6-dehydratase: HPOKI673_07805.
Step 2: GDP-4-dehydro-6-deoxy-D-mannose => GDP-L-fucose. GDP-L-fucose + NADP+ <=> GDP-4-dehydro-6-deoxy-D-mannose + NADPH + H+ (R05692, EC 1.1.1.271). Catalysed by GDP-L-fucose synthase: HPOKI673_07800.

## GDP-Man biosynthesis, Man => GDP-Man (module M01015, partly present)
Step 1: D-Mannose => D-Mannose 6-phosphate. Reaction R01326.
Step 2: D-Mannose 6-phosphate <=> D-Mannose 1-phosphate (R01818, EC 5.4.2.8). Catalysed by phosphomannomutase / phosphoglucomutase: HPOKI673_06415.
Step 3: D-Mannose 1-phosphate => GDP-mannose. GTP + D-Mannose 1-phosphate <=> Diphosphate + GDP-mannose (R00885, EC 2.7.7.13). Catalysed by mannose-1-phosphate guanylyltransferase: HPOKI673_07810.

## Further reactions
- D-Fructose 1,6-bisphosphate => D-Fructose 6-phosphate. D-Fructose 1,6-bisphosphate + H2O <=> D-Fructose 6-phosphate + Orthophosphate (R00762, EC 3.1.3.11). Catalysed by fructose-1,6-bisphosphatase I: HPOKI673_07755.
- D-Fructose 1,6-bisphosphate <=> D-Glyceraldehyde 3-phosphate. D-Fructose 1,6-bisphosphate <=> Glycerone phosphate + D-Glyceraldehyde 3-phosphate (R01068, EC 4.1.2.13). Catalysed by fructose-bisphosphate aldolase, class II: HPOKI673_00960.
- D-Glyceraldehyde 3-phosphate <=> Glycerone phosphate (R01015, EC 5.3.1.1). Catalysed by triosephosphate isomerase (TIM): HPOKI673_01045.
- D-Fructose 1-phosphate <=> Glycerone phosphate + D-Glyceraldehyde (R02568, EC 4.1.2.13). Catalysed by fructose-bisphosphate aldolase, class II: HPOKI673_00960.
- L-Fuculose 1-phosphate => (S)-Lactaldehyde + Glycerone phosphate. L-Fuculose 1-phosphate <=> Glycerone phosphate + (S)-Lactaldehyde (R02262, EC 4.1.2.17). Catalysed by L-fuculose-phosphate aldolase: HPOKI673_00640.
- D-Allose 6-phosphate <=> D-Allulose 6-phosphate (R09030, EC 5.3.1.6). Catalysed by ribose 5-phosphate isomerase B: HPOKI673_02920.

## Modules complete in this genome
- GDP-L-Fuc biosynthesis, GDP-Man => GDP-L-Fuc (M01016)
